One subsystem of iRC1080-Chapman3 (JamesOrr270/computational_approaches_to_biology), a genome-scale metabolic model of an organism or community that the file does not name: 26 reactions and 17 genes.

- PP-Dol(-a1)GlcNAc(4-b1)GlcNAc + GDP-D-mannose → PP-Dol(-a1)GlcNAc(4-b1)GlcNAc(4-b1)Man + GDP + H+ in the cytosol. chitobiosyldiphosphodolichol beta-mannosyltransferase, encoded by CRv4_Au5.s12.g3402.t1.
- PP-Dol(-a1)GlcNAc(4-b1)GlcNAc(4-b1)Man + GDP-D-mannose → PP-Dol(-a1)GlcNAc(4-b1)GlcNAc(4-b1)Man(3-a1)Man + GDP + H+ in the cytosol. alpha-1,3-mannosyltransferase (doldpglcnacglcnacmanman), encoded by CRv4_Au5.s14.g5384.t1.
- PP-Dol(-a1)GlcNAc(4-b1)GlcNAc(4-b1)Man(3-a1)Man + GDP-D-mannose → PP-Dol(-a1)GlcNAc(4-b1)GlcNAc(4-b1)Man[(6-a1)Man](3-a1)Man + GDP + H+ in the cytosol. alpha-1,6-mannosyltransferase (doldpglcnacglcnacman(man)man), encoded by CRv4_Au5.s14.g5384.t1.
- PP-Dol(-a1)GlcNAc(4-b1)GlcNAc(4-b1)Man[(6-a1)Man](3-a1)Man + GDP-D-mannose → PP-Dol(-a1)GlcNAc(4-b1)GlcNAc(4-b1)Man[(6-a1)Man](3-a1)Man(2-a1)Man + GDP + H+ in the cytosol. alpha-1,2-mannosyltransferase (doldpglcnacglcnacman(man)manman), encoded by CRv4_Au5.s14.g5384.t1.
- PP-Dol(-a1)GlcNAc(4-b1)GlcNAc(4-b1)Man[(6-a1)Man](3-a1)Man(2-a1)Man + GDP-D-mannose → PP-Dol(-a1)GlcNAc(4-b1)GlcNAc(4-b1)Man[(6-a1)Man](3-a1)Man(2-a1)Man(2-a1)Man + GDP + H+ in the cytosol. alpha-1,2-mannosyltransferase (doldpglcnacglcnacman(man)manmanman), encoded by CRv4_Au5.s14.g5384.t1.
- PP-Dol(-a1)GlcNAc(4-b1)GlcNAc(4-b1)Man[(6-a1)Man](3-a1)Man(2-a1)Man(2-a1)Man + Dolichyl phosphate D-mannose → PP-Dol(-a1)GlcNAc(4-b1)GlcNAc(4-b1)Man[(6-a1)Man(3-a1)Man](3-a1)Man(2-a1)Man(2-a1)Man + Dolichol phosphate + H+ in the cytosol. dolichyl-phosphate-mannose-glycolipid alpha-mannosyltransferase (doldpglcnacglcnacman(manman)manmanman), no gene assigned.
- PP-Dol(-a1)GlcNAc(4-b1)GlcNAc(4-b1)Man[(6-a1)Man(3-a1)Man](3-a1)Man(2-a1)Man(2-a1)Man + Dolichyl phosphate D-mannose → PP-Dol(-a1)GlcNAc(4-b1)GlcNAc(4-b1)Man[(6-a1)Man(3-a1)Man(2-a1)Man](3-a1)Man(2-a1)Man(2-a1)Man + Dolichol phosphate + H+ in the cytosol. alpha-1,2-mannosyltransferase (doldpglcnacglcnacman(manmanman)manmanman), encoded by CRv4_Au5.s14.g5384.t1.
- PP-Dol(-a1)GlcNAc(4-b1)GlcNAc(4-b1)Man[(6-a1)Man(3-a1)Man(2-a1)Man](3-a1)Man(2-a1)Man(2-a1)Man + Dolichyl phosphate D-mannose → PP-Dol(-a1)GlcNAc(4-b1)GlcNAc(4-b1)Man[(6-a1)Man[(6-a1)Man](3-a1)Man(2-a1)Man](3-a1)Man(2-a1)Man(2-a1)Man + Dolichol phosphate + H+ in the cytosol. dolichyl-phosphate-mannose-glycolipid alpha-mannosyltransferase (doldpglcnacglcnacman(man(man)manman)manmanman), no gene assigned.
- PP-Dol(-a1)GlcNAc(4-b1)GlcNAc(4-b1)Man[(6-a1)Man[(6-a1)Man](3-a1)Man(2-a1)Man](3-a1)Man(2-a1)Man(2-a1)Man + Dolichyl phosphate D-mannose → PP-Dol(-a1)GlcNAc(4-b1)GlcNAc(4-b1)Man[(6-a1)Man[(6-a1)Man(2-a1)Man](3-a1)Man(2-a1)Man](3-a1)Man(2-a1)Man(2-a1)Man + Dolichol phosphate + H+ in the cytosol. alpha-1,2-mannosyltransferase (doldpglcnacglcnacman(man(manman)manman)manmanman), encoded by CRv4_Au5.s14.g5384.t1.
- PP-Dol(-a1)GlcNAc(4-b1)GlcNAc(4-b1)Man[(6-a1)Man[(6-a1)Man(2-a1)Man](3-a1)Man(2-a1)Man](3-a1)Man(2-a1)Man(2-a1)Man + Dolichyl beta-D-glucosyl phosphate → PP-Dol(-a1)GlcNAc(4-b1)GlcNAc(4-b1)Man[(6-a1)Man[(6-a1)Man(2-a1)Man](3-a1)Man(2-a1)Man](3-a1)Man(2-a1)Man(2-a1)Man(3-a1)Glc + Dolichol phosphate + H+ in the cytosol. alpha-1,3-glucosyltransferase (doldpglcnacglcnacman(man(manman)manman)manmanmanglc), no gene assigned.
- PP-Dol(-a1)GlcNAc(4-b1)GlcNAc(4-b1)Man[(6-a1)Man[(6-a1)Man(2-a1)Man](3-a1)Man(2-a1)Man](3-a1)Man(2-a1)Man(2-a1)Man(3-a1)Glc + Dolichyl beta-D-glucosyl phosphate → PP-Dol(-a1)GlcNAc(4-b1)GlcNAc(4-b1)Man[(6-a1)Man[(6-a1)Man(2-a1)Man](3-a1)Man(2-a1)Man](3-a1)Man(2-a1)Man(2-a1)Man(3-a1)Glc(3-a1)Glc + Dolichol phosphate + H+ in the cytosol. alpha-1,3-glucosyltransferase (doldpglcnacglcnacman(man(manman)manman)manmanmanglcglc), no gene assigned.
- PP-Dol(-a1)GlcNAc(4-b1)GlcNAc(4-b1)Man[(6-a1)Man[(6-a1)Man(2-a1)Man](3-a1)Man(2-a1)Man](3-a1)Man(2-a1)Man(2-a1)Man(3-a1)Glc(3-a1)Glc + Dolichyl beta-D-glucosyl phosphate → PP-Dol(-a1)GlcNAc(4-b1)GlcNAc(4-b1)Man[(6-a1)Man[(6-a1)Man(2-a1)Man](3-a1)Man(2-a1)Man](3-a1)Man(2-a1)Man(2-a1)Man(3-a1)Glc(3-a1)Glc(2-a1)Glc + Dolichol phosphate + H+ in the cytosol. alpha-1,2-glucosyltransferase (doldpglcnacglcnacman(man(manman)manman)manmanmanglcglcglc), no gene assigned.
- protein-linked asparagine residue (N-glycosylation site) + PP-Dol(-a1)GlcNAc(4-b1)GlcNAc(4-b1)Man[(6-a1)Man[(6-a1)Man(2-a1)Man](3-a1)Man(2-a1)Man](3-a1)Man(2-a1)Man(2-a1)Man(3-a1)Glc(3-a1)Glc(2-a1)Glc → Asn(-b1)GlcNAc(4-b1)GlcNAc(4-b1)Man[(6-a1)Man[(6-a1)Man(2-a1)Man](3-a1)Man(2-a1)Man](3-a1)Man(2-a1)Man(2-a1)Man(3-a1)Glc(3-a1)Glc(2-a1)Glc + Dolichyl diphosphate + 3 H+ in the cytosol. dolichyl-diphosphooligosaccharide-protein glycotransferase, encoded by (CRv4_Au5.s12.g3532.t1 and CRv4_Au5.s8.g14831.t1 and CRv4_Au5.s14.g5343.t1 and CRv4_Au5.s2.g9234.t1) or (CRv4_Au5.s12.g3532.t1 and CRv4_Au5.s8.g14831.t1 and CRv4_Au5.s14.g5343.t1 and CRv4_Au5.s7.g14042.t1).
- Asn(-b1)GlcNAc(4-b1)GlcNAc(4-b1)Man[(6-a1)Man[(6-a1)Man(2-a1)Man](3-a1)Man(2-a1)Man](3-a1)Man(2-a1)Man(2-a1)Man(3-a1)Glc(3-a1)Glc(2-a1)Glc + H2O → Asn(-b1)GlcNAc(4-b1)GlcNAc(4-b1)Man[(6-a1)Man[(6-a1)Man(2-a1)Man](3-a1)Man(2-a1)Man](3-a1)Man(2-a1)Man(2-a1)Man(3-a1)Glc(3-a1)Glc + alpha-D-glucose in the cytosol. mannosyl-oligosaccharide glucosidase (asnglcnacglcnacman(man(manman)manman)manmanmanglcglc) (glc-A), encoded by CRv4_Au5.s13.g4660.t1.
- Asn(-b1)GlcNAc(4-b1)GlcNAc(4-b1)Man[(6-a1)Man[(6-a1)Man(2-a1)Man](3-a1)Man(2-a1)Man](3-a1)Man(2-a1)Man(2-a1)Man(3-a1)Glc(3-a1)Glc + H2O → Asn(-b1)GlcNAc(4-b1)GlcNAc(4-b1)Man[(6-a1)Man[(6-a1)Man(2-a1)Man](3-a1)Man(2-a1)Man](3-a1)Man(2-a1)Man(2-a1)Man(3-a1)Glc + alpha-D-glucose in the cytosol. glucan 1,3-alpha-glucosidase (asnglcnacglcnacman(man(manman)manman)manmanmanglc) (glc-A), encoded by CRv4_Au5.s3.g10955.t1.
- Asn(-b1)GlcNAc(4-b1)GlcNAc(4-b1)Man[(6-a1)Man[(6-a1)Man(2-a1)Man](3-a1)Man(2-a1)Man](3-a1)Man(2-a1)Man(2-a1)Man(3-a1)Glc + H2O → Asn(-b1)GlcNAc(4-b1)GlcNAc(4-b1)Man[(6-a1)Man[(6-a1)Man(2-a1)Man](3-a1)Man(2-a1)Man](3-a1)Man(2-a1)Man(2-a1)Man + alpha-D-glucose in the cytosol. glucan 1,3-alpha-glucosidase (asnglcnacglcnacman(man(manman)manman)manmanman) (glc-A), encoded by CRv4_Au5.s3.g10955.t1.
- Asn(-b1)GlcNAc(4-b1)GlcNAc(4-b1)Man[(6-a1)Man[(6-a1)Man(2-a1)Man](3-a1)Man(2-a1)Man](3-a1)Man(2-a1)Man(2-a1)Man + 4 H2O → Asn(-b1)GlcNAc(4-b1)GlcNAc(4-b1)Man[(6-a1)Man[(6-a1)Man](3-a1)Man](3-a1)Man + 4 D-Mannose in the cytosol. mannosyl-oligosaccharide 1,2-alpha-mannosidase (asnglcnacglcnacman(man(man)man)man), encoded by CRv4_Au5.s7.g14169.t1.
- Asn(-b1)GlcNAc(4-b1)GlcNAc(4-b1)Man[(6-a1)Man[(6-a1)Man](3-a1)Man](3-a1)Man + 2 H2O → Asn(-b1)GlcNAc(4-b1)GlcNAc(4-b1)Man[(6-a1)Man](3-a1)Man + 2 D-Mannose in the cytosol. mannosyl-oligosaccharide 1,3-1,6-alpha-mannosidase (asnglcnacglcnacman(man)man), encoded by CRv4_Au5.s10.g404.t1.
- Asn(-b1)GlcNAc(4-b1)GlcNAc(4-b1)Man[(6-a1)Man[(6-a1)Man(2-a1)Man](3-a1)Man(2-a1)Man](3-a1)Man(2-a1)Man(2-a1)Man(3-a1)Glc + H2O → Asn(-b1)GlcNAc(4-b1)GlcNAc(4-b1)Man[(6-a1)Man[(6-a1)Man(2-a1)Man](3-a1)Man(2-a1)Man](3-a1)Man(2-a1)Man(2-a1)Man + beta-D-glucose in the cytosol. glucan 1,3-alpha-glucosidase (asnglcnacglcnacman(man(manman)manman)manmanman) (glc-B), encoded by CRv4_Au5.s3.g10955.t1.
- Asn(-b1)GlcNAc(4-b1)GlcNAc(4-b1)Man[(6-a1)Man[(6-a1)Man(2-a1)Man](3-a1)Man(2-a1)Man](3-a1)Man(2-a1)Man(2-a1)Man(3-a1)Glc(3-a1)Glc + H2O → Asn(-b1)GlcNAc(4-b1)GlcNAc(4-b1)Man[(6-a1)Man[(6-a1)Man(2-a1)Man](3-a1)Man(2-a1)Man](3-a1)Man(2-a1)Man(2-a1)Man(3-a1)Glc + beta-D-glucose in the cytosol. glucan 1,3-alpha-glucosidase (asnglcnacglcnacman(man(manman)manman)manmanmanglc) (glc-B), encoded by CRv4_Au5.s3.g10955.t1.
- Asn(-b1)GlcNAc(4-b1)GlcNAc(4-b1)Man[(6-a1)Man[(6-a1)Man(2-a1)Man](3-a1)Man(2-a1)Man](3-a1)Man(2-a1)Man(2-a1)Man(3-a1)Glc(3-a1)Glc(2-a1)Glc + H2O → Asn(-b1)GlcNAc(4-b1)GlcNAc(4-b1)Man[(6-a1)Man[(6-a1)Man(2-a1)Man](3-a1)Man(2-a1)Man](3-a1)Man(2-a1)Man(2-a1)Man(3-a1)Glc(3-a1)Glc + beta-D-glucose in the cytosol. mannosyl-oligosaccharide glucosidase (asnglcnacglcnacman(man(manman)manman)manmanmanglcglc) (glc-B), encoded by CRv4_Au5.s13.g4660.t1.
- Dolichyl diphosphate + H2O → Dolichol phosphate + H+ + Phosphate in the cytosol. dolichyl-diphosphate phosphohydrolase (EC 3.6.1.43), encoded by CRv4_Au5.s6.g13302.t1.
- Dolichol phosphate + GDP-D-mannose → Dolichyl phosphate D-mannose + GDP in the cytosol. dolichyl-phosphate beta-D-mannosyltransferase, encoded by CRv4_Au5.s3.g10178.t1.
- Dolichol phosphate + 2 H+ + UDP-N-acetyl-D-glucosamine → PP-Dol(-a1)GlcNAc + UMP in the cytosol. UDP-GlcNAc:dolichyl-phosphate N-acetylglucosaminephosphotransferase, encoded by CRv4_Au5.s16.g6321.t1.
- PP-Dol(-a1)GlcNAc + UDP-N-acetyl-D-glucosamine → PP-Dol(-a1)GlcNAc(4-b1)GlcNAc + H+ + UDP in the cytosol. UDP-GlcNAc:dolichyl-pyrophosphoryl-GlcNAc GlcNAc transferase, encoded by CRv4_Au5.s13.g4777.t1 or CRv4_Au5.s16.g6452.t1.
- Dolichol phosphate + UDP-glucose → Dolichyl beta-D-glucosyl phosphate + UDP in the cytosol. dolichyl-phosphate beta-glucosyltransferase (EC 2.4.1.117), encoded by CRv4_Au5.s16.g6119.t1.

Genes: CRv4_Au5.s12.g3402.t1, CRv4_Au5.s12.g3532.t1, CRv4_Au5.s8.g14831.t1, CRv4_Au5.s14.g5343.t1, CRv4_Au5.s2.g9234.t1, CRv4_Au5.s7.g14042.t1, CRv4_Au5.s6.g13302.t1, CRv4_Au5.s3.g10178.t1, CRv4_Au5.s14.g5384.t1, CRv4_Au5.s16.g6321.t1, CRv4_Au5.s13.g4777.t1, CRv4_Au5.s16.g6452.t1, CRv4_Au5.s13.g4660.t1, CRv4_Au5.s3.g10955.t1, CRv4_Au5.s7.g14169.t1, CRv4_Au5.s10.g404.t1, CRv4_Au5.s16.g6119.t1

Subsystem: N-Glycan biosynthesis